Path2Models BMID000000140506: Ether lipid metabolism
Organism: Nakamurella multipartita (strain ATCC 700099 / DSM 44233 / JCM 9543 / Y-104)
2 reactions and 1 gene.
The model assigns no subsystems; reactions are grouped by the KEGG pathway of their KEGG reaction, so a group may be only a fragment of its pathway. Arrows are two-way because the pipeline did not curate directions.

- H(+) + phosphoethanolamine + 1-O-(alk-1-enyl)-2-O-acylglycerol <-> 1-(alk-1-enyl)-2-acyl-sn-glycero-3-phosphoethanolamine + H2O in the intracellular. Plasmenylethanolamine ethanolamine phosphohydrolase (EC 3.1.4.3), encoded by Namu_1749.
- H(+) + 1-(alk-1-enyl)-2-acyl-sn-glycero-3-phosphoethanolamine + CMP <-> 1-O-(alk-1-enyl)-2-O-acylglycerol + CDP-ethanolamine(1-) in the intracellular. R07384 (EC 2.7.8.1), encoded by Namu_1749.